One subsystem of GCF_019131515.1 (pascalaldo/bigg_models_data), a genome-scale metabolic model of an organism or community that the file does not name: 26 reactions and 19 genes.
The model file names no subsystems; reactions are grouped by the subsystem or pathway that their identifiers have in BiGG, VMH, KEGG or MetaCyc, so a group may be only a fragment of its pathway.

1. Calcium / sodium antiporter (1:1)
   Calcium [cytosol] + Sodium [periplasm] <=> Calcium [periplasm] + Sodium [cytosol]
   Genes: CLOINNGCF_019131515_21455

2. Cadmium (+2) transport in via permease (no H+)
   Cadmium [periplasm] => Cadmium [cytosol]
   Genes: CLOINNGCF_019131515_05930

3. Iron (II) transport via ABC system (periplasm)
   ATP [cytosol] + Fe2+ [periplasm] + H2O [cytosol] => ADP [cytosol] + Fe2+ [cytosol] + H+ [cytosol] + Phosphate [cytosol]
   Genes: CLOINNGCF_019131515_04705 or CLOINNGCF_019131515_14755

4. Iron (+2) transport in via permease (no H+)
   Fe2+ [periplasm] => Fe2+ [cytosol]
   Genes: CLOINNGCF_019131515_05930

5. Ferroxidase, EC 1.16.3.1
   4 Fe2+ + 4 H+ + O2 => 4 Iron (Fe3+) + 2 H2O  (periplasm)

6. Iron (III) transport via ABC system (periplasm to cytoplasm), EC 3.6.3.30
   ATP [cytosol] + Iron (Fe3+) [periplasm] + H2O [cytosol] => ADP [cytosol] + Iron (Fe3+) [cytosol] + H+ [cytosol] + Phosphate [cytosol]
   Genes: CLOINNGCF_019131515_05420

7. Hydrogen sulfide oxidation
   Hydrogen sulfide + 2 O2 => 2 H+ + Sulfate  (cytosol)
   Genes: none (spontaneous)

8. Potassium ABC transporter (periplasm), EC 3.6.3.10, 3.6.3.12
   ATP [cytosol] + H2O [cytosol] + Potassium [periplasm] => ADP [cytosol] + H+ [cytosol] + Potassium [cytosol] + Phosphate [cytosol]
   Genes: CLOINNGCF_019131515_14310 or CLOINNGCF_019131515_14355 or (CLOINNGCF_019131515_14355 and CLOINNGCF_019131515_14360)

9. Magnesium (Mg+2) ABC transporter (ubtake, periplasm), EC 3.6.3.2
   ATP [cytosol] + H2O [cytosol] + Magnesium [periplasm] => ADP [cytosol] + H+ [cytosol] + Magnesium [cytosol] + Phosphate [cytosol]
   Genes: CLOINNGCF_019131515_13955

10. Manganese transport in via permease (no H+)
   Manganese [periplasm] => Manganese [cytosol]
   Genes: CLOINNGCF_019131515_05930

11. Manganese Mn2 transport via ABC system periplasm, EC 3.6.3.35
   ATP [cytosol] + H2O [cytosol] + Manganese [periplasm] => ADP [cytosol] + H+ [cytosol] + Manganese [cytosol] + Phosphate [cytosol]
   Genes: CLOINNGCF_019131515_09670

12. Ammonia reversible transport (periplasm)
   Ammonium [periplasm] <=> Ammonium [cytosol]
   Genes: none (spontaneous)

13. O2 transport via diffusion (periplasm)
   O2 [periplasm] <=> O2 [cytosol]
   Genes: none (spontaneous)

14. Phosphate transport via ABC system (uptake, periplasm), EC 3.6.3.27
   ATP [cytosol] + H2O [cytosol] + Phosphate [periplasm] => ADP [cytosol] + H+ [cytosol] + 2 Phosphate [cytosol]
   Genes: CLOINNGCF_019131515_12515

15. Selenatenate transport via ABC system (periplasm)
   ATP [cytosol] + H2O [cytosol] + Selenate [periplasm] => ADP [cytosol] + H+ [cytosol] + Phosphate [cytosol] + Selenate [cytosol]
   Genes: CLOINNGCF_019131515_01015 or CLOINNGCF_019131515_16115 or CLOINNGCF_019131515_19375

16. Selenate reductase
   Menaquinol 8 + Selenate => H2O + Menaquinone 8 + Selenite  (cytosol)
   Genes: CLOINNGCF_019131515_20190

17. Selenate transport via proton symport (periplasm)
   2 H+ [periplasm] + Selenate [periplasm] => 2 H+ [cytosol] + Selenate [cytosol]
   Genes: CLOINNGCF_019131515_19375

18. Chloride transport out via proton antiport (2:1) (periplasm)
   2 Chloride [cytosol] + H+ [periplasm] => 2 Chloride [periplasm] + H+ [cytosol]
   Genes: CLOINNGCF_019131515_21420

19. Chloride ion transport in via diffusion (periplasm)
   Chloride [periplasm] => Chloride [cytosol]

20. Cobalt (Co+2) ABC transporter (periplasm)
   ATP [cytosol] + Co2+ [cytosol] + H2O [cytosol] => ADP [cytosol] + Co2+ [periplasm] + H+ [cytosol] + Phosphate [cytosol]
   Genes: CLOINNGCF_019131515_03710

21. Cobalt transport in via permease (no H+)
   Co2+ [periplasm] => Co2+ [cytosol]
   Genes: CLOINNGCF_019131515_05930

22. Cobalt II transport via ABC system periplasm I
   ATP [cytosol] + Co2+ [periplasm] + H2O [cytosol] => ADP [cytosol] + Co2+ [cytosol] + H+ [cytosol] + Phosphate [cytosol]
   Genes: CLOINNGCF_019131515_03710

23. Zinc (Zn+2) ABC transporter, efflux (periplasm), EC 3.6.3.5
   ATP [cytosol] + H2O [cytosol] + Zinc [cytosol] => ADP [cytosol] + H+ [cytosol] + Phosphate [cytosol] + Zinc [periplasm]
   Genes: CLOINNGCF_019131515_01560

24. Zinc transport in via permease (no H+)
   Zinc [periplasm] => Zinc [cytosol]
   Genes: CLOINNGCF_019131515_05930

25. Zinc (Zn+2) transport via ABC system (periplasm), EC 3.6.3.5
   ATP [cytosol] + H2O [cytosol] + Zinc [periplasm] => ADP [cytosol] + H+ [cytosol] + Phosphate [cytosol] + Zinc [cytosol]
   Genes: CLOINNGCF_019131515_06080 or CLOINNGCF_019131515_09670

Boundary reactions, extracellular space, both ways: Selenite.

Subsystem: Inorganic Ion Transport and Metabolism